D-Glutamine and D-glutamate metabolism in Propionibacterium acnes HL096PA1
Subsystem of Path2Models BMID000000142434, a genome-scale metabolic model of Propionibacterium acnes HL096PA1. It holds 6 reactions and 9 genes.
The model assigns no subsystems; reactions are grouped by the KEGG pathway of their KEGG reaction, so a group may be only a fragment of its pathway. Arrows are two-way because the pipeline did not curate directions.

1. UDP-N-acetylmuramoyl-L-alanine:D-glutamate ligase(ADP-forming) (MNXR5205_i), EC 6.3.2.9
   H(+) + ADP + phosphate + UDP-N-acetylmuramoyl-L-alanyl-D-glutamate(4-) <-> UDP-N-acetylmuramoyl-L-alaninate(3-) + ATP + D-glutamate  (intracellular)
   Genes: PAGK_1372
   KEGG R02783

2. glutamate racemase (MNXR31606_i), EC 5.1.1.3
   L-glutamate <-> D-glutamate  (intracellular)
   Genes: PAGK_1604
   KEGG R00260

3. UDP-N-acetylmuramate:L-alanine ligase (ADP-forming) (MNXR55986_i), EC 6.3.2.8
   H(+) + UDP-N-acetylmuramoyl-L-alaninate(3-) + ADP + phosphate <-> ATP + L-alanine zwitterion + UDP-N-acetyl-alpha-D-muramate  (intracellular)
   Genes: PAGK_1369
   KEGG R03193

4. L-Glutamine amidohydrolase (MNXR32746_i), EC 1.4.1.13, 1.4.7.1, 3.5.1.2, 3.5.1.38, 4.3.3.6, 6.3.5.4, 6.3.5.5
   H2O + L-glutamine zwitterion <-> NH4(+) + L-glutamate  (intracellular)
   Genes: PAGK_1457 or PAGK_1464
   KEGG R00256

5. L-glutamate:NAD+ oxidoreductase (deaminating) (MNXR32818_i), EC 1.4.1.2, 1.4.1.3, 1.4.1.4
   H2O + NAD(+) + L-glutamate <-> H(+) + NADH(2-) + NH4(+) + 2-oxoglutarate  (intracellular)
   Genes: PAGK_0853 or PAGK_0665 or PAGK_1018 or PAGK_1019
   KEGG R00243

6. L-Glutamate:NADP+ oxidoreductase (deaminating) (MNXR33333_i), EC 1.4.1.13, 1.4.1.2, 1.4.1.3, 1.4.1.4
   H2O + NADP(+) + L-glutamate <-> H(+) + NH4(+) + 2-oxoglutarate + NADPH  (intracellular)
   Genes: PAGK_0665 or PAGK_0853 or PAGK_1018 or PAGK_1019
   KEGG R00248